arachidonate metabolites biosynthesis in an organism or community that the file does not name
Subsystem of ATLASmodel_new (apachecolab/GEM-Generation-Pipeline), a genome-scale metabolic model of an organism or community that the file does not name. It holds 4 reactions.
The model file names no subsystems; reactions are grouped by the subsystem or pathway that their identifiers have in BiGG, VMH, KEGG or MetaCyc, so a group may be only a fragment of its pathway.

1. R256
   NADH|DPNH|Reducednicotinamide adenine dinucleotide| + H+ + (5Z,13E)-11alpha-Hydroxy-9,15-dioxoprost-13-enoate <=> NAD+|NAD|Nicotinamideadenine dinucleotide|DPN|Diphosphopyridinenucleotide|Nadide| + Prostaglandin E2
   KEGG R02580

2. R6190
   NADH|DPNH|Reducednicotinamide adenine dinucleotide| + H+ + (5Z,13E)-11alpha-Hydroxy-9,15-dioxoprost-13-enoate <=> NAD+|NAD|Nicotinamideadenine dinucleotide|DPN|Diphosphopyridinenucleotide|Nadide| + (5Z)-(15S)-11alpha-Hydroxy-9,15-dioxoprostanoate
   KEGG R04556

3. R6667
   NADPH + H+ + (5Z,13E)-11alpha-Hydroxy-9,15-dioxoprost-13-enoate <=> NADP+|NADP|Nicotinamideadenine dinucleotide phosphate|beta-Nicotinamideadenine dinucleotide phosphate|TPN|Triphosphopyridinenucleotide| + (5Z)-(15S)-11alpha-Hydroxy-9,15-dioxoprostanoate
   KEGG R04557

4. R129948
   H2O + Leukotriene C4 <=> L-Glutamate + Leukotriene D4
   KEGG R09875